Pathway: Xylene degradation - Psychrobacter sp. P11G5
KEGG pathway psyg00622
Organism: Psychrobacter sp. P11G5 (Prokaryotes > Bacteria > other Gammaproteobacteria > Psychrobacter)
Derived from the reference map by orthology, which does not show that the pathway is active here.
Class: Metabolism > Xenobiotics biodegradation and metabolism

Benzoate degradation, benzoate => catechol / methylbenzoate => methylcatechol (module M00551, complete in this genome)
Step 1: Benzoate => (1R,6S)-1,6-Dihydroxycyclohexa-2,4-diene-1-carboxylate. Benzoate + NADH + H+ + Oxygen <=> (1R,6S)-1,6-Dihydroxycyclohexa-2,4-diene-1-carboxylate + NAD+ (R05621, EC 1.14.12.10). Catalysed by benzoate/toluate 1,2-dioxygenase subunit alpha: AK825_05015; benzoate/toluate 1,2-dioxygenase subunit beta: AK825_05010; benzoate/toluate 1,2-dioxygenase reductase component: AK825_05005.
Step 2: (1R,6S)-1,6-Dihydroxycyclohexa-2,4-diene-1-carboxylate => Catechol. (1R,6S)-1,6-Dihydroxycyclohexa-2,4-diene-1-carboxylate + NAD+ <=> Catechol + NADH + CO2 + H+ (R00813, EC 1.3.1.25). Catalysed by dihydroxycyclohexadiene carboxylate dehydrogenase: AK825_05000.
Step 3: New starting compound: Toluate => cis-1,2-Dihydroxy-4-methylcyclohexa-3,5-diene-1-carboxylate. Toluate + Oxygen + NADH + H+ <=> cis-1,2-Dihydroxy-4-methylcyclohexa-3,5-diene-1-carboxylate + NAD+ (R05290, EC 1.14.12.-). Catalysed by benzoate/toluate 1,2-dioxygenase subunit alpha: AK825_05015; benzoate/toluate 1,2-dioxygenase subunit beta: AK825_05010; benzoate/toluate 1,2-dioxygenase reductase component: AK825_05005.
Step 4: cis-1,2-Dihydroxy-4-methylcyclohexa-3,5-diene-1-carboxylate => 4-Methylcatechol. cis-1,2-Dihydroxy-4-methylcyclohexa-3,5-diene-1-carboxylate + NAD+ <=> 4-Methylcatechol + CO2 + NADH + H+ (R05292, EC 1.3.1.67). Catalysed by dihydroxycyclohexadiene carboxylate dehydrogenase: AK825_05000.
Step 5: New starting compound: o-Toluate => 1,2-Dihydroxy-6-methylcyclohexa-3,5-dienecarboxylate. o-Toluate + Oxygen + NADH + H+ <=> 1,2-Dihydroxy-6-methylcyclohexa-3,5-dienecarboxylate + NAD+ (R05428, EC 1.14.12.-). Catalysed by benzoate/toluate 1,2-dioxygenase subunit alpha: AK825_05015; benzoate/toluate 1,2-dioxygenase subunit beta: AK825_05010; benzoate/toluate 1,2-dioxygenase reductase component: AK825_05005.
Step 6: 1,2-Dihydroxy-6-methylcyclohexa-3,5-dienecarboxylate => 2,3-Dihydroxytoluene. 1,2-Dihydroxy-6-methylcyclohexa-3,5-dienecarboxylate + NAD+ <=> 2,3-Dihydroxytoluene + NADH + CO2 + H+ (R05314, EC 1.3.1.68). Catalysed by dihydroxycyclohexadiene carboxylate dehydrogenase: AK825_05000.
Step 7: New starting compound: m-Methylbenzoate => 1,6-Dihydroxy-5-methylcyclohexa-2,4-dienecarboxylate. m-Methylbenzoate + NADH + Oxygen + H+ <=> 1,6-Dihydroxy-5-methylcyclohexa-2,4-dienecarboxylate + NAD+ (R05665, EC 1.14.12.-). Catalysed by benzoate/toluate 1,2-dioxygenase subunit alpha: AK825_05015; benzoate/toluate 1,2-dioxygenase subunit beta: AK825_05010; benzoate/toluate 1,2-dioxygenase reductase component: AK825_05005.
Step 8: 1,6-Dihydroxy-5-methylcyclohexa-2,4-dienecarboxylate => 2,3-Dihydroxytoluene. 1,6-Dihydroxy-5-methylcyclohexa-2,4-dienecarboxylate + NAD+ <=> 2,3-Dihydroxytoluene + CO2 + NADH + H+ (R05309, EC 1.3.1.-). Catalysed by dihydroxycyclohexadiene carboxylate dehydrogenase: AK825_05000.

Further reactions
- 4-Methylbenzyl alcohol => p-Tolualdehyde. 4-Methylbenzyl alcohol + NAD+ <=> p-Tolualdehyde + NADH + H+ (R05282, EC 1.1.1.90). Catalysed by aryl-alcohol dehydrogenase: AK825_10470.
- 2-Methylbenzyl alcohol => 2-Methylbenzaldehyde. 2-Methylbenzyl alcohol + NAD+ <=> 2-Methylbenzaldehyde + NADH + H+ (R05348, EC 1.1.1.90). Catalysed by aryl-alcohol dehydrogenase: AK825_10470.
- 3-Methylbenzyl alcohol => 3-Methylbenzaldehyde. 3-Methylbenzyl alcohol + NAD+ <=> 3-Methylbenzaldehyde + NADH + H+ (R05347, EC 1.1.1.90). Catalysed by aryl-alcohol dehydrogenase: AK825_10470.
- Toluate => cis-1,2-Dihydroxy-4-methylcyclohexa-3,5-diene-1-carboxylate. Toluate + Oxygen + NADPH + H+ <=> cis-1,2-Dihydroxy-4-methylcyclohexa-3,5-diene-1-carboxylate + NADP+ (R05291, EC 1.14.12.-). Catalysed by benzoate/toluate 1,2-dioxygenase subunit alpha: AK825_05015; benzoate/toluate 1,2-dioxygenase subunit beta: AK825_05010; benzoate/toluate 1,2-dioxygenase reductase component: AK825_05005.
- cis-1,2-Dihydroxy-4-methylcyclohexa-3,5-diene-1-carboxylate => 4-Methylcatechol. cis-1,2-Dihydroxy-4-methylcyclohexa-3,5-diene-1-carboxylate + NADP+ <=> 4-Methylcatechol + CO2 + NADPH + H+ (R05293, EC 1.3.1.67). Catalysed by dihydroxycyclohexadiene carboxylate dehydrogenase: AK825_05000.

Modules complete in this genome
- Benzoate degradation, benzoate => catechol / methylbenzoate => methylcatechol (M00551)
